ricinoleate biosynthesis in an organism or community that the file does not name
Subsystem of Clostridium_sp_M62 (aitorres2/Analysis-of-Metabolic-Interactions-in-a-Synthetic-Consortium-Including-Butyrogenic-Gut-Microbes), a genome-scale metabolic model of an organism or community that the file does not name. It holds 6 reactions and 1 gene.

reaction | equation | compartment | EC | gene rule | PMID
Acyl-CoA:1-acyl-sn-glycero-3-phosphocholine O-acyltransferase | Acyl-CoA + 2-Lysolecithin => H+ + CoA + Lecithin | cytosol | 2.3.1.23 | contig_35_2418_1420 | -
CDP-choline:1,2-diacyl-sn-glycerol cholinephosphotransferase | CDPcholine + 1,2-Diacyl-sn-glycerol => H+ + CMP + Lecithin | cytosol | 2.7.8.2, 2.7.8.16 | - | -
Acyl-CoA:1-alkyl-sn-glycero-3-phosphocholine O-acyltransferase | Acyl-CoA + 1-Alkyl-sn-glycero-3-phosphocholine => H+ + CoA + 1-Radyl-2-acyl-sn-glycero-3-phosphocholine | cytosol | 2.3.1.23 | contig_35_2418_1420 | -
rxn07266 | CDPcholine + 1-Alkyl-2-acylglycerol <=> H+ + CMP + 1-Radyl-2-acyl-sn-glycero-3-phosphocholine | cytosol | 2.7.8.2, 2.7.8.16 | - | -
CDP-choline:1-alkyl-2-acetylglycerol cholinephosphotransferase | CDPcholine + 1-Alkyl-2-acetyl-sn-glycerol <=> H+ + CMP + 2-Acetyl-1-alkyl-sn-glycero-3-phosphocholine | cytosol | 2.7.8.2, 2.7.8.16 | - | -
CMP-N-trimethyl-2-aminoethylphosphonate:1,2-diacylglycerol cholinephosphotransferase | CMP-2-trimethylaminoethylphosphonate + 1,2-Diacyl-sn-glycerol <=> H+ + CMP + Diacylglyceryl-2-trimethylaminoethylphosphonate | cytosol | 2.7.8.2, 2.7.8.16 | - | -